Pathway: Biosynthesis of cofactors - Micromonospora aurantiaca (part 1 of 2)
KEGG pathway mau01240
Organism: Micromonospora aurantiaca (Prokaryotes > Bacteria > Actinomycetota > Micromonospora)
Derived from the reference map by orthology, which does not show that the pathway is active here.
Class: Pathway map

Riboflavin biosynthesis, plants and bacteria, GTP => riboflavin/FMN/FAD (module M00125, complete in this genome):
1. GTP => 2,5-Diamino-6-(5-phospho-D-ribosylamino)pyrimidin-4(3H)-one. GTP + 4 H2O <=> Formate + 2,5-Diamino-6-(5-phospho-D-ribosylamino)pyrimidin-4(3H)-one + 2 Orthophosphate (R00425, EC 3.5.4.25). Catalysed by GTP cyclohydrolase II: Micau_3610; 3,4-dihydroxy 2-butanone 4-phosphate synthase / GTP cyclohydrolase II: Micau_2359.
2. 2,5-Diamino-6-(5-phospho-D-ribosylamino)pyrimidin-4(3H)-one => 5-Amino-6-(5'-phosphoribosylamino)uracil. 2,5-Diamino-6-(5-phospho-D-ribosylamino)pyrimidin-4(3H)-one + H2O <=> 5-Amino-6-(5'-phosphoribosylamino)uracil + Ammonia (R03459, EC 3.5.4.26). Catalysed by diaminohydroxyphosphoribosylaminopyrimidine deaminase / 5-amino-6-(5-phosphoribosylamino)uracil reductase: Micau_2356, Micau_4113.
3. 5-Amino-6-(5'-phosphoribosylamino)uracil => 5-Amino-6-(5'-phospho-D-ribitylamino)uracil. 5-Amino-6-(5'-phospho-D-ribitylamino)uracil + NADP+ <=> 5-Amino-6-(5'-phosphoribosylamino)uracil + NADPH + H+ (R03458, EC 1.1.1.193). Catalysed by diaminohydroxyphosphoribosylaminopyrimidine deaminase / 5-amino-6-(5-phosphoribosylamino)uracil reductase: Micau_2356, Micau_4113.
4. 5-Amino-6-(5'-phospho-D-ribitylamino)uracil => 5-Amino-6-(1-D-ribitylamino)uracil. 5-Amino-6-(5'-phospho-D-ribitylamino)uracil + H2O <=> 5-Amino-6-(1-D-ribitylamino)uracil + Orthophosphate (R07280, EC 3.1.3.104). Catalysed by FMN hydrolase / 5-amino-6-(5-phospho-D-ribitylamino)uracil phosphatase: Micau_5810.
5. New starting compound: D-Ribulose 5-phosphate => L-3,4-Dihydroxybutan-2-one 4-phosphate. D-Ribulose 5-phosphate <=> L-3,4-Dihydroxybutan-2-one 4-phosphate + Formate (R07281, EC 4.1.99.12). Catalysed by 3,4-dihydroxy 2-butanone 4-phosphate synthase / GTP cyclohydrolase II: Micau_2359.
6. 5-Amino-6-(1-D-ribitylamino)uracil + L-3,4-Dihydroxybutan-2-one 4-phosphate => 6,7-Dimethyl-8-(D-ribityl)lumazine. 5-Amino-6-(1-D-ribitylamino)uracil + L-3,4-Dihydroxybutan-2-one 4-phosphate <=> 6,7-Dimethyl-8-(D-ribityl)lumazine + 2 H2O + Orthophosphate (R04457, EC 2.5.1.78). Catalysed by 6,7-dimethyl-8-ribityllumazine synthase: Micau_2360.
7. 6,7-Dimethyl-8-(D-ribityl)lumazine => Riboflavin. 2 6,7-Dimethyl-8-(D-ribityl)lumazine <=> Riboflavin + 5-Amino-6-(1-D-ribitylamino)uracil (R00066, EC 2.5.1.9). Catalysed by riboflavin synthase: Micau_2357.
8. Riboflavin => FMN. ATP + Riboflavin <=> ADP + FMN (R00549, EC 2.7.1.26). Catalysed by riboflavin kinase / FMN adenylyltransferase: Micau_1481.
9. FMN => FAD. ATP + FMN <=> Diphosphate + FAD (R00161, EC 2.7.7.2). Catalysed by riboflavin kinase / FMN adenylyltransferase: Micau_1481.

Heme biosynthesis, bacteria, glutamyl-tRNA => coproporphyrin III => heme (module M00926, complete in this genome):
1. L-Glutamyl-tRNA(Glu) => (S)-4-Amino-5-oxopentanoate. L-Glutamyl-tRNA(Glu) + NADPH + H+ <=> (S)-4-Amino-5-oxopentanoate + tRNA(Glu) + NADP+ (R04109, EC 1.2.1.70). Catalysed by glutamyl-tRNA reductase: Micau_5642.
2. (S)-4-Amino-5-oxopentanoate => 5-Aminolevulinate. 5-Aminolevulinate <=> (S)-4-Amino-5-oxopentanoate (R02272, EC 5.4.3.8). Catalysed by glutamate-1-semialdehyde 2,1-aminomutase: Micau_0335.
3. 5-Aminolevulinate => Porphobilinogen. 2 5-Aminolevulinate <=> Porphobilinogen + 2 H2O (R00036, EC 4.2.1.24). Catalysed by porphobilinogen synthase: Micau_5639.
4. Porphobilinogen => Hydroxymethylbilane. 4 Porphobilinogen + H2O <=> Hydroxymethylbilane + 4 Ammonia (R00084, EC 2.5.1.61). Catalysed by hydroxymethylbilane synthase: Micau_5641.
5. Hydroxymethylbilane => Uroporphyrinogen III. Hydroxymethylbilane <=> Uroporphyrinogen III + H2O (R03165, EC 4.2.1.75). Catalysed by uroporphyrinogen-III synthase: Micau_5470; uroporphyrinogen III methyltransferase / synthase: Micau_5640.
6. Uroporphyrinogen III => Coproporphyrinogen III. Uroporphyrinogen III <=> Coproporphyrinogen III + 4 CO2 (R03197, EC 4.1.1.37). Catalysed by uroporphyrinogen decarboxylase: Micau_1627.
7. Coproporphyrinogen III => Coproporphyrin III. Coproporphyrinogen III + 3 Oxygen <=> Coproporphyrin III + 3 Hydrogen peroxide (R04178, EC 1.3.3.15). Catalysed by protoporphyrinogen/coproporphyrinogen III oxidase: Micau_1628.
8. Coproporphyrin III => Fe-coproporphyrin III. Fe-coproporphyrin III + 2 H+ <=> Coproporphyrin III + Fe2+ (R11329, EC 4.99.1.9). Catalysed by protoporphyrin/coproporphyrin ferrochelatase: Micau_4239.
9. Fe-coproporphyrin III => Heme. Fe-coproporphyrin III + 2 Hydrogen peroxide <=> Heme + 2 CO2 + 4 H2O (R11522, EC 1.3.98.5). Catalysed by hydrogen peroxide-dependent heme synthase: Micau_1629.

Siroheme biosynthesis, glutamyl-tRNA => siroheme (module M00846, complete in this genome):
1. L-Glutamyl-tRNA(Glu) => (S)-4-Amino-5-oxopentanoate. Reaction R04109 (Micau_5642), as in step 1 of module M00926.
2. (S)-4-Amino-5-oxopentanoate => 5-Aminolevulinate. Reaction R02272 (Micau_0335), as in step 2 of module M00926.
3. 5-Aminolevulinate => Porphobilinogen. Reaction R00036 (Micau_5639), as in step 3 of module M00926.
4. Porphobilinogen => Hydroxymethylbilane. Reaction R00084 (Micau_5641), as in step 4 of module M00926.
5. Hydroxymethylbilane => Uroporphyrinogen III. Reaction R03165 (Micau_5470, Micau_5640), as in step 5 of module M00926.
6. Uroporphyrinogen III => Precorrin 2. 2 S-Adenosyl-L-methionine + Uroporphyrinogen III <=> 2 S-Adenosyl-L-homocysteine + Precorrin 2 (R03194, EC 2.1.1.107). Catalysed by uroporphyrin-III C-methyltransferase / precorrin-2 dehydrogenase / sirohydrochlorin ferrochelatase: Micau_4958; uroporphyrinogen III methyltransferase / synthase: Micau_5640.
7. Precorrin 2 => Sirohydrochlorin. Precorrin 2 + NAD+ <=> Sirohydrochlorin + NADH + H+ (R03947, EC 1.3.1.76). Catalysed by uroporphyrin-III C-methyltransferase / precorrin-2 dehydrogenase / sirohydrochlorin ferrochelatase: Micau_4958.
8. Sirohydrochlorin => Siroheme. Siroheme + 2 H+ <=> Fe2+ + Sirohydrochlorin (R02864, EC 4.99.1.4). Catalysed by uroporphyrin-III C-methyltransferase / precorrin-2 dehydrogenase / sirohydrochlorin ferrochelatase: Micau_4958.

Menaquinone biosynthesis, futalosine pathway (module M00930, complete in this genome):
1. Chorismate => 3-[(1-Carboxyvinyl)oxy]benzoate. Chorismate <=> 3-[(1-Carboxyvinyl)oxy]benzoate + H2O (R10666, EC 4.2.1.151). Catalysed by chorismate dehydratase: Micau_0378.
2. 3-[(1-Carboxyvinyl)oxy]benzoate => 6-Amino-6-deoxyfutalosine. S-Adenosyl-L-methionine + 3-[(1-Carboxyvinyl)oxy]benzoate + H2O <=> 6-Amino-6-deoxyfutalosine + L-Methionine + HCO3- (R10667, EC 2.5.1.120). Catalysed by aminodeoxyfutalosine synthase: Micau_0360.
3. 6-Amino-6-deoxyfutalosine => Futalosine. 6-Amino-6-deoxyfutalosine + H2O <=> Futalosine + Ammonia (R10695, EC 3.5.4.40). Catalysed by aminodeoxyfutalosine deaminase: Micau_2245.
4. Futalosine => Dehypoxanthine futalosine. Futalosine + H2O <=> Dehypoxanthine futalosine + Hypoxanthine (R08587, EC 3.2.2.26). Catalysed by futalosine hydrolase: Micau_0503.
5. Dehypoxanthine futalosine => Cyclic dehypoxanthine futalosine. Dehypoxanthine futalosine + S-Adenosyl-L-methionine <=> Cyclic dehypoxanthine futalosine + 5'-Deoxyadenosine + L-Methionine (R08588, EC 1.21.98.1). Catalysed by cyclic dehypoxanthinyl futalosine synthase: Micau_0389.
6. Cyclic dehypoxanthine futalosine => 1,4-Dihydroxy-6-naphthoate. Cyclic dehypoxanthine futalosine <=> 1,4-Dihydroxy-6-naphthoate + Glycerone (R08589, EC 4.1.99.29). Catalysed by 5,8-dihydroxy-2-naphthoate synthase: Micau_0500.

Pyrimidine ribonucleotide biosynthesis, UMP => UDP/UTP,CDP/CTP (module M00052, complete in this genome):
1. UMP <=> UDP. ATP + UMP <=> ADP + UDP (R00158, EC 2.7.4.22). Catalysed by uridylate kinase: Micau_1409.
2. UDP <=> UTP. ATP + UDP <=> ADP + UTP (R00156, EC 2.7.4.6). Catalysed by nucleoside-diphosphate kinase: Micau_4900.
3. UTP => CTP. ATP + UTP + Ammonia <=> ADP + Orthophosphate + CTP (R00571, EC 6.3.4.2). Catalysed by CTP synthase: Micau_2416. Alternatively: ATP + UTP + L-Glutamine + H2O <=> ADP + Orthophosphate + CTP + L-Glutamate (R00573, EC 6.3.4.2). Catalysed by CTP synthase: Micau_2416.
4. CTP <=> CDP. ATP + CDP <=> ADP + CTP (R00570, EC 2.7.4.6). Catalysed by nucleoside-diphosphate kinase: Micau_4900.

NAD biosynthesis, aspartate => quinolinate => NAD (module M00115, complete in this genome):
1. L-Aspartate => Iminoaspartate. L-Aspartate + Oxygen <=> Iminoaspartate + Hydrogen peroxide (R00481, EC 1.4.3.16). Catalysed by L-aspartate oxidase: Micau_5855.
2. Iminoaspartate => Quinolinate. Quinolinate + 2 H2O + Orthophosphate <=> Iminoaspartate + Glycerone phosphate (R04292, EC 2.5.1.72). Catalysed by quinolinate synthase: Micau_4579.
3. Quinolinate => Nicotinate D-ribonucleotide. Nicotinate D-ribonucleotide + Diphosphate + CO2 <=> Quinolinate + 5-Phospho-alpha-D-ribose 1-diphosphate (R03348, EC 2.4.2.19). Catalysed by nicotinate-nucleotide pyrophosphorylase (carboxylating): Micau_5854.
4. Nicotinate D-ribonucleotide => Deamino-NAD+. ATP + Nicotinate D-ribonucleotide <=> Diphosphate + Deamino-NAD+ (R03005, EC 2.7.7.18). Catalysed by nicotinate-nucleotide adenylyltransferase: Micau_4874.
5. Deamino-NAD+ => NAD+. ATP + Deamino-NAD+ + L-Glutamine + H2O <=> AMP + Diphosphate + NAD+ + L-Glutamate (R00257, EC 6.3.5.1). Catalysed by NAD+ synthase (glutamine-hydrolysing): Micau_4636.

Pantothenate biosynthesis, valine/L-aspartate => pantothenate (module M00119, complete in this genome):
1. L-Valine <=> 3-Methyl-2-oxobutanoic acid. L-Valine + 2-Oxoglutarate <=> 3-Methyl-2-oxobutanoic acid + L-Glutamate (R01214, EC 2.6.1.42). Catalysed by branched-chain amino acid aminotransferase: Micau_1309.
2. 3-Methyl-2-oxobutanoic acid => 2-Dehydropantoate. 5,10-Methylenetetrahydrofolate + 3-Methyl-2-oxobutanoic acid + H2O <=> Tetrahydrofolate + 2-Dehydropantoate (R01226, EC 2.1.2.11). Catalysed by 3-methyl-2-oxobutanoate hydroxymethyltransferase: Micau_4637.
3. 2-Dehydropantoate => (R)-Pantoate. (R)-Pantoate + NADP+ <=> 2-Dehydropantoate + NADPH + H+ (R02472, EC 1.1.1.169). Catalysed by 2-dehydropantoate 2-reductase: Micau_0846.
4. New starting compound: L-Aspartate => beta-Alanine. L-Aspartate <=> beta-Alanine + CO2 (R00489, EC 4.1.1.11). Catalysed by aspartate 1-decarboxylase: Micau_5857.
5. (R)-Pantoate + beta-Alanine => Pantothenate. ATP + (R)-Pantoate + beta-Alanine <=> AMP + Diphosphate + Pantothenate (R02473, EC 6.3.2.1). Catalysed by pantoate--beta-alanine ligase: Micau_5858.

Coenzyme A biosynthesis, pantothenate => CoA (module M00120, complete in this genome):
1. Pantothenate => D-4'-Phosphopantothenate. ATP + Pantothenate <=> ADP + D-4'-Phosphopantothenate (R03018, EC 2.7.1.33). Catalysed by type III pantothenate kinase: Micau_5853.
2. D-4'-Phosphopantothenate => (R)-4'-Phosphopantothenoyl-L-cysteine. CTP + D-4'-Phosphopantothenate + L-Cysteine <=> CMP + Diphosphate + (R)-4'-Phosphopantothenoyl-L-cysteine (R04231, EC 6.3.2.5). Catalysed by phosphopantothenoylcysteine decarboxylase / phosphopantothenate---cysteine ligase: Micau_2343.
3. (R)-4'-Phosphopantothenoyl-L-cysteine => Pantetheine 4'-phosphate. (R)-4'-Phosphopantothenoyl-L-cysteine <=> Pantetheine 4'-phosphate + CO2 (R03269, EC 4.1.1.36). Catalysed by phosphopantothenoylcysteine decarboxylase / phosphopantothenate---cysteine ligase: Micau_2343.
4. Pantetheine 4'-phosphate => Dephospho-CoA. ATP + Pantetheine 4'-phosphate <=> Diphosphate + Dephospho-CoA (R03035, EC 2.7.7.3). Catalysed by pantetheine-phosphate adenylyltransferase: Micau_1355.
5. Dephospho-CoA => CoA. ATP + Dephospho-CoA <=> ADP + CoA (R00130, EC 2.7.1.24). Catalysed by dephospho-CoA kinase: Micau_4373.

Biotin biosynthesis, pimeloyl-ACP/CoA => biotin (module M00123, complete in this genome):
1. Pimeloyl-[acyl-carrier protein] => 8-Amino-7-oxononanoate. Pimeloyl-[acyl-carrier protein] + L-Alanine <=> 8-Amino-7-oxononanoate + Acyl-carrier protein + CO2 (R10124, EC 2.3.1.47). Catalysed by 8-amino-7-oxononanoate synthase: Micau_1678.
2. New starting compound: Pimeloyl-CoA => 8-Amino-7-oxononanoate. Pimeloyl-CoA + L-Alanine <=> 8-Amino-7-oxononanoate + CoA + CO2 (R03210, EC 2.3.1.47). Catalysed by 8-amino-7-oxononanoate synthase: Micau_1678.
3. 8-Amino-7-oxononanoate => 7,8-Diaminononanoate. S-Adenosyl-L-methionine + 8-Amino-7-oxononanoate <=> S-Adenosyl-4-methylthio-2-oxobutanoate + 7,8-Diaminononanoate (R03231, EC 2.6.1.62). Catalysed by adenosylmethionine---8-amino-7-oxononanoate aminotransferase: Micau_2338, Micau_3885.
4. 7,8-Diaminononanoate => Dethiobiotin. ATP + 7,8-Diaminononanoate + CO2 <=> ADP + Orthophosphate + Dethiobiotin (R03182, EC 6.3.3.3). Catalysed by dethiobiotin synthetase: Micau_1679.
5. Dethiobiotin => Biotin. Dethiobiotin + Sulfur donor + 2 S-Adenosyl-L-methionine + 2 e- + 2 H+ <=> Biotin + 2 L-Methionine + 2 5'-Deoxyadenosine (R01078, EC 2.8.1.6). Catalysed by biotin synthase: Micau_1677.

Adenine ribonucleotide biosynthesis, IMP => ADP,ATP (module M00049, complete in this genome):
1. IMP => N6-(1,2-Dicarboxyethyl)-AMP. GTP + IMP + L-Aspartate <=> GDP + Orthophosphate + N6-(1,2-Dicarboxyethyl)-AMP (R01135, EC 6.3.4.4). Catalysed by adenylosuccinate synthase: Micau_0191, Micau_0200.
2. N6-(1,2-Dicarboxyethyl)-AMP => AMP. N6-(1,2-Dicarboxyethyl)-AMP <=> Fumarate + AMP (R01083, EC 4.3.2.2). Catalysed by adenylosuccinate lyase: Micau_0209.
3. AMP => ADP. ATP + AMP <=> 2 ADP (R00127, EC 2.7.4.3). Catalysed by adenylate kinase: Micau_1857, Micau_1864, Micau_5506.
4. ADP => ATP. ATP + NDP <=> ADP + Nucleoside triphosphate (R00331, EC 2.7.4.6). Catalysed by nucleoside-diphosphate kinase: Micau_4900.

Lipoic acid biosynthesis, plants and bacteria, octanoyl-ACP => dihydrolipoyl-E2/H (module M00881, complete in this genome):
1. Octanoyl-[acp] => [Lipoyl-carrier protein E2]-N6-octanoyl-L-lysine. Octanoyl-[acp] + Lipoyl-carrier protein E2 <=> [Lipoyl-carrier protein E2]-N6-octanoyl-L-lysine + Acyl-carrier protein (R12427, EC 2.3.1.181). Catalysed by lipoyl(octanoyl) transferase: Micau_4612.
2. [Lipoyl-carrier protein E2]-N6-octanoyl-L-lysine => Enzyme N6-(dihydrolipoyl)lysine. [Lipoyl-carrier protein E2]-N6-octanoyl-L-lysine + [Fe-S] cluster scaffold protein carrying a [4Fe-4S]2+ cluster + 2 S-Adenosyl-L-methionine + 2 Reduced [2Fe-2S] ferredoxin + 8 H+ <=> Enzyme N6-(dihydrolipoyl)lysine + [Fe-S] cluster scaffold protein + 2 Hydrogen sulfide + 4 Fe2+ + 2 L-Methionine + 2 5'-Deoxyadenosine + 2 Oxidized [2Fe-2S] ferredoxin (R12423, EC 2.8.1.8). Catalysed by lipoyl synthase: Micau_4615.
3. From the substrate of step 1: Octanoyl-[acp] => [Glycine cleavage system H]-N6-octanoyl-L-lysine. Octanoyl-[acp] + Glycine cleavage system H <=> [Glycine cleavage system H]-N6-octanoyl-L-lysine + Acyl-carrier protein (R12428, EC 2.3.1.181). Catalysed by lipoyl(octanoyl) transferase: Micau_4612.
4. [Glycine cleavage system H]-N6-octanoyl-L-lysine => Dihydrolipoylprotein. [Glycine cleavage system H]-N6-octanoyl-L-lysine + [Fe-S] cluster scaffold protein carrying a [4Fe-4S]2+ cluster + 2 S-Adenosyl-L-methionine + 2 Reduced [2Fe-2S] ferredoxin + 8 H+ <=> Dihydrolipoylprotein + [Fe-S] cluster scaffold protein + 2 Hydrogen sulfide + 4 Fe2+ + 2 L-Methionine + 2 5'-Deoxyadenosine + 2 Oxidized [2Fe-2S] ferredoxin (R12424, EC 2.8.1.8). Catalysed by lipoyl synthase: Micau_4615.

Heme biosynthesis, plants and bacteria, glutamate => heme (module M00121, partly present):
1. L-Glutamate => L-Glutamyl-tRNA(Glu). tRNA(Glu) + L-Glutamate + ATP <=> L-Glutamyl-tRNA(Glu) + Diphosphate + AMP (R05578, EC 6.1.1.17). Catalysed by glutamyl-tRNA synthetase: Micau_4707.
2. L-Glutamyl-tRNA(Glu) => (S)-4-Amino-5-oxopentanoate. Reaction R04109 (Micau_5642), as in step 1 of module M00926.
3. (S)-4-Amino-5-oxopentanoate => 5-Aminolevulinate. Reaction R02272 (Micau_0335), as in step 2 of module M00926.
4. 5-Aminolevulinate => Porphobilinogen. Reaction R00036 (Micau_5639), as in step 3 of module M00926.
5. Porphobilinogen => Hydroxymethylbilane. Reaction R00084 (Micau_5641), as in step 4 of module M00926.
6. Hydroxymethylbilane => Uroporphyrinogen III. Reaction R03165 (Micau_5470, Micau_5640), as in step 5 of module M00926.
7. Uroporphyrinogen III => Coproporphyrinogen III. Reaction R03197 (Micau_1627), as in step 6 of module M00926.
8. Coproporphyrinogen III => Protoporphyrinogen IX. Reaction R03220 or R06895. No gene is listed for this step.
9. Protoporphyrinogen IX => Protoporphyrin. Protoporphyrinogen IX + 3 Oxygen <=> Protoporphyrin + 3 Hydrogen peroxide (R03222, EC 1.3.3.4). Catalysed by protoporphyrinogen/coproporphyrinogen III oxidase: Micau_1628.
10. Protoporphyrin => Heme. Protoporphyrin + Fe2+ <=> Heme + 2 H+ (R00310, EC 4.98.1.1). Catalysed by protoporphyrin/coproporphyrin ferrochelatase: Micau_4239.

Cobalamin biosynthesis, cobyrinate a,c-diamide => cobalamin (module M00122, partly present):
1. Cob(II)yrinate a,c diamide => Adenosyl cobyrinate a,c diamide. 2 ATP + 2 Cob(II)yrinate a,c diamide + [Reduced NADPH---hemoprotein reductase] <=> 2 Triphosphate + 2 Adenosyl cobyrinate a,c diamide + [Oxidized NADPH---hemoprotein reductase] (R12184, EC 2.5.1.17). Catalysed by cob(I)alamin adenosyltransferase: Micau_5125.
2. Adenosyl cobyrinate a,c diamide => Adenosyl cobyrinate hexaamide. Adenosyl cobyrinate a,c diamide + 4 L-Glutamine + 4 ATP + 4 H2O <=> Adenosyl cobyrinate hexaamide + 4 L-Glutamate + 4 Orthophosphate + 4 ADP (R05225, EC 6.3.5.10). Catalysed by adenosylcobyric acid synthase: Micau_4971.
3. Adenosyl cobyrinate hexaamide => Adenosyl cobinamide. ATP + Adenosyl cobyrinate hexaamide + (R)-1-Aminopropan-2-ol <=> ADP + Orthophosphate + Adenosyl cobinamide (R07302, EC 6.3.1.10). Catalysed by adenosylcobinamide-phosphate synthase: Micau_4972.
4. Adenosyl cobinamide => Adenosyl cobinamide phosphate. Reaction R05221 or R06558. No gene is listed for this step.
  Alternative to steps 3-4: Adenosyl cobyrinate hexaamide => Adenosyl cobinamide phosphate. Adenosyl cobyrinate hexaamide + D-1-Aminopropan-2-ol O-phosphate + ATP <=> Adenosyl cobinamide phosphate + ADP + Orthophosphate (R06529, EC 6.3.1.10). Catalysed by adenosylcobinamide-phosphate synthase: Micau_4972.
5. Adenosyl cobinamide phosphate => Adenosine-GDP-cobinamide. Reaction R05222. No gene is listed for this step.
6. New starting compound: Dimethylbenzimidazole => N1-(5-Phospho-alpha-D-ribosyl)-5,6-dimethylbenzimidazole. Nicotinate D-ribonucleotide + Dimethylbenzimidazole <=> Nicotinate + N1-(5-Phospho-alpha-D-ribosyl)-5,6-dimethylbenzimidazole + H+ (R04148, EC 2.4.2.21). Catalysed by nicotinate-nucleotide--dimethylbenzimidazole phosphoribosyltransferase: Micau_4596, Micau_4959.
7. N1-(5-Phospho-alpha-D-ribosyl)-5,6-dimethylbenzimidazole => alpha-Ribazole. N1-(5-Phospho-alpha-D-ribosyl)-5,6-dimethylbenzimidazole + H2O <=> alpha-Ribazole + Orthophosphate (R04594, EC 3.1.3.73). Catalysed by ribonuclease H / adenosylcobalamin/alpha-ribazole phosphatase: Micau_4660.
8. Adenosine-GDP-cobinamide + alpha-Ribazole => Cobamide coenzyme. Cobamide coenzyme + GMP <=> Adenosine-GDP-cobinamide + alpha-Ribazole (R05223, EC 2.7.8.26). Catalysed by adenosylcobinamide-GDP ribazoletransferase: Micau_4597.

NAD biosynthesis, tryptophan => quinolinate => NAD (module M00912, partly present):
1. L-Tryptophan => L-Formylkynurenine. L-Tryptophan + Oxygen <=> L-Formylkynurenine (R00678, EC 1.13.11.11). Catalysed by tryptophan 2,3-dioxygenase: Micau_4944.
2. L-Formylkynurenine => L-Kynurenine. Reaction R01959. No gene is listed for this step.
3. L-Kynurenine => 3-Hydroxy-L-kynurenine. L-Kynurenine + Oxygen + NADPH + H+ <=> 3-Hydroxy-L-kynurenine + NADP+ + H2O (R01960, EC 1.14.13.9). Catalysed by kynurenine 3-monooxygenase: Micau_4942.
4. 3-Hydroxy-L-kynurenine => 3-Hydroxyanthranilate. 3-Hydroxy-L-kynurenine + H2O <=> 3-Hydroxyanthranilate + L-Alanine (R02668, EC 3.7.1.3). Catalysed by kynureninase: Micau_4943.
5. 3-Hydroxyanthranilate => 2-Amino-3-carboxymuconate semialdehyde. 3-Hydroxyanthranilate + Oxygen <=> 2-Amino-3-carboxymuconate semialdehyde (R02665, EC 1.13.11.6). Catalysed by 3-hydroxyanthranilate 3,4-dioxygenase: Micau_4935.
6. 2-Amino-3-carboxymuconate semialdehyde => Quinolinate. Quinolinate + H2O <=> 2-Amino-3-carboxymuconate semialdehyde (R04293). Non-enzymatic.
7. Quinolinate => Nicotinate D-ribonucleotide. Reaction R03348 (Micau_5854), as in step 3 of module M00115.
8. Nicotinate D-ribonucleotide => Deamino-NAD+. Reaction R03005 (Micau_4874), as in step 4 of module M00115.
9. Deamino-NAD+ => NAD+. Reaction R00257 (Micau_4636), as in step 5 of module M00115.

De novo pyrimidine biosynthesis, glutamine (+ PRPP) => UMP (module M00051, partly present):
1. L-Glutamine => Carbamoyl phosphate. 2 ATP + L-Glutamine + HCO3- + H2O <=> 2 ADP + Orthophosphate + L-Glutamate + Carbamoyl phosphate (R00575, EC 6.3.5.5). Catalysed by carbamoyl-phosphate synthase large subunit: Micau_2335; carbamoyl-phosphate synthase small subunit: Micau_2334.
